Organism: Bos taurus
Category: Metabolic

Summary
A triglyceride (TG, triacylglycerol, TAG, or triacylglyceride) is an ester derived from glycerol and three fatty acids. Triglycerides are the main constituents of body fat in humans and other animals, as well as vegetable fat. They are also present in the blood to enable the bidirectional transference of adipose fat and blood glucose from the liver, and are a major component of human skin oils (Wikipedia). De novo biosynthesis of triglycerides is also known as the phosphatidic acid pathway, and it is mainly associated with the liver and adipose tissue. All membrane-localized enzymes are coloured dark green in the image. First, dihydroxyacetone phosphate (or glycerone phosphate) from glycolysis is used by the cytosolic enzyme glycerol-3-phosphate dehydrogenase [NAD(+)] to synthesize sn-glycerol 3-phosphate. Second, the mitochondrial outer membrane enzyme glycerol-3-phosphate acyltransferase esterifies an acyl-group to the sn-1 position of sn-glycerol 3-phosphate to form 1-acyl-sn-glycerol 3-phosphate (lysophosphatidic acid or LPA). The next three steps are localized to the endoplasmic reticulum membrane. The enzyme 1-acyl-sn-glycerol-3-phosphate acyltransferase converts LPA into phosphatidic acid (1,2-diacyl-sn-glycerol 3-phosphate) by esterifying an acyl-group to the sn-2 position of the glycerol backbone. Next, magnesium-dependent phosphatidate phosphatase catalyzes the conversion of phosphatidic acid into diacylglycerol. Last, the enzyme diacylglycerol O-acyltransferase synthesizes triacylglycerol from diacylglycerol and a fatty acyl-CoA.

Reactions
1. NADH + Dihydroxyacetone phosphate + Hydrogen Ion => NAD + Glycerol 3-phosphate; catalysed by Glycerol-3-phosphate dehydrogenase [NAD(+)], cytoplasmic (GPD1)
2. Glycerol 3-phosphate + cis-Vaccenoyl-CoA => Coenzyme A + LPA(18:1(11Z)/0:0); catalysed by Dihydroxyacetone phosphate acyltransferase (GNPAT)
3. Transport: LPA(18:1(11Z)/0:0) [Mitochondrial Outer Membrane] => LPA(18:1(11Z)/0:0) [Endoplasmic Reticulum Membrane]
4. Meadoyl-CoA + LPA(18:1(11Z)/0:0) => Coenzyme A + PA(18:1(11Z)/20:3(5Z,8Z,11Z)); catalysed by 1-acyl-sn-glycerol-3-phosphate acyltransferase alpha (AGPAT1)
5. Water + PA(18:1(11Z)/20:3(5Z,8Z,11Z)) => DG(18:1(11Z)/20:3(5Z,8Z,11Z)/0:0) + Phosphate; catalysed by Lipin 1 (LPIN1)
6. Osbondoyl-CoA + DG(18:1(11Z)/20:3(5Z,8Z,11Z)/0:0) => Coenzyme A + TG(18:1(11Z)/20:3(5Z,8Z,11Z)/22:5(4Z,7Z,10Z,13Z,16Z)); catalysed by Diacylglycerol O-acyltransferase 1 (DGAT1)

Linked pathways
Glycolysis via Dihydroxyacetone phosphate

Proteins
Glycerol-3-phosphate dehydrogenase [NAD(+)], cytoplasmic (GPD1, Q5EA88); Dihydroxyacetone phosphate acyltransferase (GNPAT, A4IF87); Lipin 1 (LPIN1, E1BPE8); Diacylglycerol O-acyltransferase 1 (DGAT1, Q8MK44); 1-acyl-sn-glycerol-3-phosphate acyltransferase alpha (AGPAT1, Q95JH2)

Metabolites
Coenzyme A; DG(18:1(11Z)/20:3(5Z,8Z,11Z)/0:0); Dihydroxyacetone phosphate; Glycerol 3-phosphate; Hydrogen Ion; LPA(18:1(11Z)/0:0); Meadoyl-CoA; NAD; NADH; Osbondoyl-CoA; PA(18:1(11Z)/20:3(5Z,8Z,11Z)); Phosphate; TG(18:1(11Z)/20:3(5Z,8Z,11Z)/22:5(4Z,7Z,10Z,13Z,16Z)); Water; cis-Vaccenoyl-CoA

Pathway: De Novo Triacylglycerol Biosynthesis TG(18:1(11Z)/20:3(5Z,8Z,11Z)/22:5(4Z,7Z,10Z,13Z,16Z)) (SMP0075030, PW076046)